Lactobacillus gallinarum strain An119 (Tjmoutinho/Lactobacillus): Vitamin B6 metabolism
Organism: Lactobacillus gallinarum
6 reactions and 4 genes.
The model file names no subsystems; reactions are grouped by the subsystem or pathway that their identifiers have in BiGG, VMH, KEGG or MetaCyc, so a group may be only a fragment of its pathway.

reaction | equation | compartment | EC | gene rule | PMID
rxn01331_c: D-erythrose 4-phosphate:NAD+ oxidoreductase | H2O + NAD + D-Erythrose4-phosphate → NADH + 2 H+ + 4-Phosphoerythronate | cytosol | 1.2.1.72 | 52242_._6_._peg_._63 | -
rxn00124_c: ATP:pyridoxal 5'-phosphotransferase | ATP + Pyridoxal ⇌ ADP + Pyridoxal phosphate + H+ | cytosol | 2.7.1.35 | 52242_._6_._peg_._1222 or 52242_._6_._peg_._740 | -
rxn03446_c: O-Phospho-4-hydroxy-L-threonine phospho-lyase (adding water) | H2O + 4-(Phosphonooxy)-threonine → Phosphate + 4-Hydroxy-L-threonine | cytosol | 4.2.3.1 | 52242_._6_._peg_._738 | -
rxn01396_c: ATP:pyridoxine 5'-phosphotransferase | ATP + Pyridoxol ⇌ ADP + H+ + Pyridoxine phosphate | cytosol | 2.7.1.-, 2.7.1.35 | 52242_._6_._peg_._1222 or 52242_._6_._peg_._740 | -
rxn01807_c: ATP:pyridoxal 5'-phosphotransferase | ATP + PM ⇌ ADP + H+ + Pyridoxamine phosphate | cytosol | 2.7.1.35 | 52242_._6_._peg_._1222 or 52242_._6_._peg_._740 | -
rxn05144_c: Pyridoxal 5-phosphate synthase | L-Glutamine + Glyceraldehyde3-phosphate + D-Ribulose5-phosphate → 3 H2O + Phosphate + Pyridoxal phosphate + L-Glutamate + H+ | cytosol | - | - | -